One subsystem of filtered-Reactions.tbl (DriesClose/Validation-PaRMMoSaHN), a genome-scale metabolic model of an organism or community that the file does not name: 7 reactions and 5 genes.

1. pyruvate:NAD+ 2-oxidoreductase (CoA-acetylating), EC 1.8.1.4, 1.6.4.3
   Pyruvate + NAD + CoA -> CO2 + NADH + Acetyl-CoA  (cytosol)
   Genes: (EABAIN_00235 and EABAIN_00240) or EABAIN_00225 or EABAIN_00230 or EABAIN_11385
   KEGG R00209; MetaNetX MNXR102425

2. glycine synthase, EC 1.8.1.4, 1.6.4.3
   NAD + Glycine + Tetrahydrofolate -> CO2 + NADH + NH3 + 5-10-Methylenetetrahydrofolate  (cytosol)
   Genes: EABAIN_00225 or EABAIN_11385
   KEGG R01221; MetaNetX MNXR100330

3. Dihydrolipoamide:NAD+ oxidoreductase, EC 1.8.1.4, 1.6.4.3
   NAD + Dihydrolipoamide <-> H+ + NADH + Lipoamide  (cytosol)
   Genes: EABAIN_00225 or EABAIN_11385
   KEGG R01698; MetaNetX MNXR100066

4. 2-oxoadipate dehydrogenase complex, EC 1.8.1.4, 1.6.4.3
   H+ + NAD + CoA + 2-Oxoadipate -> CO2 + NADH + Glutaryl-CoA  (cytosol)
   Genes: EABAIN_00225 or EABAIN_00230 or EABAIN_11385
   KEGG R01933; MetaNetX MNXR94818

5. dihydrolipoylprotein:NAD+ oxidoreductase, EC 1.8.1.4, 1.6.4.3
   NAD + Dihydrolipolprotein <-> H+ + NADH + Lipoylprotein  (cytosol)
   Genes: EABAIN_00225 or EABAIN_11385
   KEGG R03815; MetaNetX MNXR100069

6. 2-Oxoglutarate dehydrogenase complex, EC 1.8.1.4, 1.6.4.3
   NAD + 2-Oxoglutarate + CoA -> CO2 + NADH + Succinyl-CoA  (cytosol)
   Genes: EABAIN_00225 or EABAIN_00230 or EABAIN_11385
   KEGG R08549; MetaNetX MNXR95655

7. enzyme N6-(dihydrolipoyl)lysine:NAD+ oxidoreductase, EC 1.8.1.4, 1.6.4.3
   NAD + Dihydrolipoamide-E <-> H+ + NADH + Enzyme N6-(lipoyl)lysine  (cytosol)
   Genes: EABAIN_00225 or EABAIN_11385

Subsystem: glycine cleavage